Reactions with no subsystem in Ralstonia pseudosolanacearum GMI1000 (part 3 of 3)
Subsystem of Ralstonia solanacearum GMI1000 (ModelSEED/ProjectNotebooks), a genome-scale metabolic model of Ralstonia pseudosolanacearum GMI1000. It holds 407 reactions and 251 genes.

269. Phosphatidylserine decarboxylase (n-C12:0) (rxn09197), EC 4.1.1.65
   2 H+ + phosphatidylserine didodecanoyl <=> CO2 + phosphatidylethanolamine didodecanoyl  (cytosol)
   Genes: peg_2074

270. glycerol-3-phosphate acyltransferase (C14:1) (rxn08548), EC 2.3.1.15
   Glycerol-3-phosphate + Tetradecenoyl-ACP => ACP + 1-tetradec-7-enoyl-sn-glycerol 3-phosphate  (cytosol)
   Genes: peg_2546 and peg_1049

271. 1-tetradec-7-enoyl-sn-glycerol 3-phosphate O-acyltransferase (n-C14:1) (rxn08085), EC 2.3.1.51
   1-tetradec-7-enoyl-sn-glycerol 3-phosphate + Tetradecenoyl-ACP => 1,2-ditetradec-7-enoyl-sn-glycerol 3-phosphate + ACP  (cytosol)
   Genes: peg_680

272. diacylglycerol kinase (n-C14:1) (rxn08296), EC 2.7.1.107
   ATP + 1,2-Diacyl-sn-glycerol ditetradec-7-enoyl <=> ADP + 1,2-ditetradec-7-enoyl-sn-glycerol 3-phosphate  (cytosol)
   Genes: peg_2085

273. CDP-diacylglycerol synthetase (n-C14:1) (rxn08308), EC 2.7.7.41
   1,2-ditetradec-7-enoyl-sn-glycerol 3-phosphate + CTP <=> CDP-1,2-ditetradec-7-enoylglycerol + PPi  (cytosol)
   Genes: peg_1409

274. Phosphatidylserine syntase (n-C14:1) (rxn09207), EC 2.7.8.8
   L-Serine + CDP-1,2-ditetradec-7-enoylglycerol => H+ + phosphatidylserine ditetradec-7-enoyl + CMP  (cytosol)
   Genes: peg_2073

275. Phosphatidylserine decarboxylase (n-C14:1) (rxn09199), EC 4.1.1.65
   2 H+ + phosphatidylserine ditetradec-7-enoyl <=> CO2 + phosphatidylethanolamine ditetradec-7-enoyl  (cytosol)
   Genes: peg_2074

276. glycerol-3-phosphate acyltransferase (C14:0) (rxn08547), EC 2.3.1.15
   Glycerol-3-phosphate + Myristoyl-ACP => ACP + 1-tetradecanoyl-sn-glycerol 3-phosphate  (cytosol)
   Genes: peg_2546 and peg_1049

277. glycerol-3-phosphate acyltransferase (C16:0) (rxn08549), EC 2.3.1.15
   Glycerol-3-phosphate + Palmitoyl-ACP => ACP + 1-hexadecanoyl-sn-glycerol 3-phosphate  (cytosol)
   Genes: peg_2546 and peg_1049

278. 1-hexadecanoyl-sn-glycerol 3-phosphate O-acyltransferase (n-C16:0) (rxn08086), EC 2.3.1.51
   Palmitoyl-ACP + 1-hexadecanoyl-sn-glycerol 3-phosphate => ACP + 1,2-dihexadecanoyl-sn-glycerol 3-phosphate  (cytosol)
   Genes: peg_680

279. palmitoyl-1-acylglycerol-3-phosphate O-acyltransferase (rxn10211), EC 2.3.1.51
   Palmitoyl-CoA + 1-hexadecanoyl-sn-glycerol 3-phosphate => CoA + 1,2-dihexadecanoyl-sn-glycerol 3-phosphate  (cytosol)
   Genes: peg_680

280. palmitoyl-glycerol-3-phosphate O-acyltransferase (rxn10202), EC 2.3.1.15
   Glycerol-3-phosphate + Palmitoyl-CoA => CoA + 1-hexadecanoyl-sn-glycerol 3-phosphate  (cytosol)
   Genes: peg_2546 and peg_1049

281. Lysophospholipase L2 (2-acylglycerophosphotidate, n-C16:1) (rxn08821), EC 3.1.1.5
   2-hexadec-9-enoyl-sn-glycerol 3-phosphate + H2O <=> Glycerol-3-phosphate + H+ + hexadecenoate  (cytosol)
   Genes: peg_3344

282. Lysophospholipase L2 (2-acylglycerophosphotidate, n-C16:0) (rxn08820), EC 3.1.1.5
   2-hexadecanoyl-sn-glycerol 3-phosphate + H2O <=> Glycerol-3-phosphate + H+ + Palmitate  (cytosol)
   Genes: peg_3344

283. Lysophospholipase L2 (2-acylglycerophosphotidate, n-C18:1) (rxn08823), EC 3.1.1.5
   H2O + 2-octadec-11-enoyl-sn-glycerol 3-phosphate <=> Glycerol-3-phosphate + octadecenoate + H+  (cytosol)
   Genes: peg_3344

284. Lysophospholipase L2 (2-acylglycerophosphotidate, n-C18:0) (rxn08822), EC 3.1.1.5
   2-octadecanoyl-sn-glycerol 3-phosphate + H2O <=> Glycerol-3-phosphate + ocdca + H+  (cytosol)
   Genes: peg_3344

285. Lysophospholipase L2 (2-acylglycerophosphotidate, n-C14:0) (rxn08818), EC 3.1.1.5
   2-tetradecanoyl-sn-glycerol 3-phosphate + H2O <=> Glycerol-3-phosphate + H+ + Myristic acid  (cytosol)
   Genes: peg_3344

286. Lysophospholipase L2 (2-acylglycerophosphotidate, n-C12:0) (rxn08817), EC 3.1.1.5
   H2O + 2-dodecanoyl-sn-glycerol 3-phosphate <=> Glycerol-3-phosphate + H+ + ddca  (cytosol)
   Genes: peg_3344

287. Lysophospholipase L2 (2-acylglycerophosphotidate, n-C14:1) (rxn08819), EC 3.1.1.5
   H2O + 2-tetradec-7-enoyl-sn-glycerol 3-phosphate <=> Glycerol-3-phosphate + H+ + tetradecenoate  (cytosol)
   Genes: peg_3344

288. Lysophospholipase L2 (2-acylglycerophosphoethanolamine, n-C14:1) (rxn08840), EC 3.1.1.5
   H2O + 2-Acyl-sn-glycero-3-phosphoethanolamine tetradec-7-enoyl <=> Glycerophosphoethanolamine + H+ + tetradecenoate  (cytosol)
   Genes: peg_3344

289. Lysophospholipase L2 (2-acylglycerophosphoethanolamine, n-C18:0) (rxn10372)
   H2O + 2-Acyl-sn-glycero-3-phosphoethanolamine (n-C18:0) <=> Glycerophosphoethanolamine + ocdca_C18H35O2 + H+  (cytosol)
   Genes: peg_3344

290. Lysophospholipase L2 (2-acylglycerophosphoethanolamine, n-C12:0) (rxn08838), EC 3.1.1.5
   2-Acyl-sn-glycero-3-phosphoethanolamine dodecanoyl + H2O <=> Glycerophosphoethanolamine + H+ + ddca  (cytosol)
   Genes: peg_3344

291. Lysophospholipase L2 (2-acylglycerophosphoethanolamine, n-C14:0) (rxn08839), EC 3.1.1.5
   H2O + 2-Acyl-sn-glycero-3-phosphoethanolamine tetradecanoyl <=> Glycerophosphoethanolamine + H+ + Myristic acid  (cytosol)
   Genes: peg_3344

292. Lysophospholipase L2 (2-acylglycerophosphoethanolamine, n-C16:0) (rxn08841), EC 3.1.1.5
   2-Acyl-sn-glycero-3-phosphoethanolamine (n-C16:0) + H2O <=> Glycerophosphoethanolamine + H+ + Palmitate  (cytosol)
   Genes: peg_3344

293. Lysophospholipase L2 (2-acylglycerophosphoglycerol, n-C16:0) (rxn08848), EC 3.1.1.5
   2-Acyl-sn-glycero-3-phosphoglycerol hexadecanoyl + H2O <=> H+ + Palmitate + Glycerophosphoglycerol  (cytosol)
   Genes: peg_3344

294. Lysophospholipase L1 (2-acylglycerophosphoglycerol, n-C16:0) (periplasm) (rxn08813), EC 3.1.1.5
   1-Acyl-sn-glycero-3-phosphoglycerol hexadecanoyl + H2O <=> H+ + Palmitate + Glycerophosphoglycerol  (cytosol)
   Genes: peg_3344

295. Lysophospholipase L1 (2-acylglycerophosphoethanolamine, n-C16:0) (periplasm) (rxn08806), EC 3.1.1.5
   1-Acyl-sn-glycero-3-phosphoethanolamine hexadecanoyl + H2O <=> Glycerophosphoethanolamine + H+ + Palmitate  (cytosol)
   Genes: peg_3344

296. Lysophospholipase L2 (2-acylglycerophosphoethanolamine, n-C18:0) (rxn08843), EC 3.1.1.5
   H2O + 2-Acyl-sn-glycero-3-phosphoethanolamine (n-C18:0) <=> Glycerophosphoethanolamine + ocdca + H+  (cytosol)
   Genes: peg_3344

297. Lysophospholipase L2 (2-acylglycerophosphoethanolamine, n-C16:1) (rxn08842), EC 3.1.1.5
   H2O + 2-Acyl-sn-glycero-3-phosphoethanolamine hexadec-9-enoyl <=> Glycerophosphoethanolamine + H+ + hexadecenoate  (cytosol)
   Genes: peg_3344

298. Lysophospholipase L2 (2-acylglycerophosphoethanolamine, n-C18:1) (rxn08844), EC 3.1.1.5
   H2O + 2-Acyl-sn-glycero-3-phosphoethanolamine octadec-11-enoyl <=> Glycerophosphoethanolamine + octadecenoate + H+  (cytosol)
   Genes: peg_3344

299. Lysophospholipase L1 (2-acylglycerophosphoethanolamine, n-C14:1) (periplasm) (rxn08805), EC 3.1.1.5
   H2O + 1-Acyl-sn-glycero-3-phosphoethanolamine tetradec-7-enoyl <=> Glycerophosphoethanolamine + H+ + tetradecenoate  (cytosol)
   Genes: peg_3344

300. Lysophospholipase L1 (2-acylglycerophosphoethanolamine, n-C14:0) (periplasm) (rxn08804), EC 3.1.1.5
   1-Acyl-sn-glycero-3-phosphoethanolamine tetradecanoyl + H2O <=> Glycerophosphoethanolamine + H+ + Myristic acid  (cytosol)
   Genes: peg_3344

301. Lysophospholipase L1 (2-acylglycerophosphoethanolamine, n-C16:1) (periplasm) (rxn08807), EC 3.1.1.5
   1-Acyl-sn-glycero-3-phosphoethanolamine hexadec-9-enoyl + H2O <=> Glycerophosphoethanolamine + H+ + hexadecenoate  (cytosol)
   Genes: peg_3344

302. Lysophospholipase L1 (2-acylglycerophosphoethanolamine, n-C12:0) (periplasm) (rxn08803), EC 3.1.1.5
   1-Acyl-sn-glycero-3-phosphoethanolamine dodecanoyl + H2O <=> Glycerophosphoethanolamine + H+ + ddca  (cytosol)
   Genes: peg_3344

303. Lysophospholipase L1 (2-acylglycerophosphoethanolamine, n-C18:1) (periplasm) (rxn08809), EC 3.1.1.5
   L-2-Lysophosphatidylethanolamine + H2O <=> Glycerophosphoethanolamine + octadecenoate + H+  (cytosol)
   Genes: peg_3344

304. fatty-acid--CoA ligase (octadecenoate) (rxn09448)
   CoA + octadecenoate + H+ + ATP => Octadecenoyl-CoA + AMP + PPi  (cytosol)
   Genes: peg_442 or peg_4227 or peg_2857

305. Lysophospholipase L2 (2-acylglycerophosphoglycerol, n-C18:1) (rxn08851), EC 3.1.1.5
   2-Acyl-sn-glycero-3-phosphoglycerol octadec-11-enoyl + H2O <=> octadecenoate + H+ + Glycerophosphoglycerol  (cytosol)
   Genes: peg_3344

306. Lysophospholipase L2 (2-acylglycerophosphoglycerol, n-C18:0) (rxn10373)
   2-Acyl-sn-glycero-3-phosphoglycerol octadecanoyl + H2O <=> ocdca_C18H35O2 + H+ + Glycerophosphoglycerol  (cytosol)
   Genes: peg_3344

307. Lysophospholipase L1 (2-acylglycerophosphoglycerol, n-C18:0) (periplasm) (rxn10370)
   1-Acyl-sn-glycero-3-phosphoglycerol octadecanoyl + H2O <=> ocdca_C18H35O2 + H+ + Glycerophosphoglycerol  (cytosol)
   Genes: peg_3344

308. Lysophospholipase L2 (2-acylglycerophosphoglycerol, n-C18:0) (rxn08850), EC 3.1.1.5
   2-Acyl-sn-glycero-3-phosphoglycerol octadecanoyl + H2O <=> ocdca + H+ + Glycerophosphoglycerol  (cytosol)
   Genes: peg_3344

309. Lysophospholipase L1 (2-acylglycerophosphoglycerol, n-C18:0) (periplasm) (rxn08815), EC 3.1.1.5
   1-Acyl-sn-glycero-3-phosphoglycerol octadecanoyl + H2O <=> ocdca + H+ + Glycerophosphoglycerol  (cytosol)
   Genes: peg_3344

310. Lysophospholipase L2 (2-acylglycerophosphoglycerol, n-C16:1) (rxn08849), EC 3.1.1.5
   2-Acyl-sn-glycero-3-phosphoglycerol hexadec-9-enoyl + H2O <=> H+ + hexadecenoate + Glycerophosphoglycerol  (cytosol)
   Genes: peg_3344

311. Lysophospholipase L2 (2-acylglycerophosphoglycerol, n-C12:0) (rxn08845), EC 3.1.1.5
   H2O + 2-Acyl-sn-glycero-3-phosphoglycerol dodecanoyl <=> H+ + ddca + Glycerophosphoglycerol  (cytosol)
   Genes: peg_3344

312. Lysophospholipase L1 (2-acylglycerophosphoglycerol, n-C12:0) (periplasm) (rxn08810), EC 3.1.1.5
   1-Acyl-sn-glycero-3-phosphoglycerol dodecanoyl + H2O <=> H+ + ddca + Glycerophosphoglycerol  (cytosol)
   Genes: peg_3344

313. Lysophospholipase L2 (2-acylglycerophosphoglycerol, n-C14:1) (rxn08847), EC 3.1.1.5
   2-Acyl-sn-glycero-3-phosphoglycerol tetradec-7-enoyl + H2O <=> H+ + tetradecenoate + Glycerophosphoglycerol  (cytosol)
   Genes: peg_3344

314. Lysophospholipase L2 (2-acylglycerophosphoglycerol, n-C14:0) (rxn08846), EC 3.1.1.5
   2-Acyl-sn-glycero-3-phosphoglycerol tetradecanoyl + H2O <=> H+ + Myristic acid + Glycerophosphoglycerol  (cytosol)
   Genes: peg_3344

315. Lysophospholipase L1 (2-acylglycerophosphoglycerol, n-C18:1) (periplasm) (rxn08816), EC 3.1.1.5
   1-Acyl-sn-glycero-3-phosphoglycerol octadec-11-enoyl + H2O <=> octadecenoate + H+ + Glycerophosphoglycerol  (cytosol)
   Genes: peg_3344

316. Lysophospholipase L1 (2-acylglycerophosphoglycerol, n-C14:1) (periplasm) (rxn08812), EC 3.1.1.5
   1-Acyl-sn-glycero-3-phosphoglycerol tetradec-7-enoyl + H2O <=> H+ + tetradecenoate + Glycerophosphoglycerol  (cytosol)
   Genes: peg_3344

317. Lysophospholipase L1 (2-acylglycerophosphoglycerol, n-C14:0) (periplasm) (rxn08811), EC 3.1.1.5
   1-Acyl-sn-glycero-3-phosphoglycerol tetradecanoyl + H2O <=> H+ + Myristic acid + Glycerophosphoglycerol  (cytosol)
   Genes: peg_3344

318. Lysophospholipase L1 (2-acylglycerophosphoglycerol, n-C16:1) (periplasm) (rxn08814), EC 3.1.1.5
   1-Acyl-sn-glycero-3-phosphoglycerol hexadec-9-enoyl + H2O <=> H+ + hexadecenoate + Glycerophosphoglycerol  (cytosol)
   Genes: peg_3344

319. fatty-acid--CoA ligase (hexadecenoate), peroxisomal (rxn09450)
   CoA + H+ + ATP + hexadecenoate => AMP + PPi + Hexadecenoyl-CoA  (cytosol)
   Genes: peg_442 or peg_4227 or peg_2857

320. Phosphatidylserine syntase (n-C16:0) (rxn09208), EC 2.7.8.8
   L-Serine + CDP-1,2-dihexadecanoylglycerol => phosphatidylserine dihexadecanoyl + H+ + CMP  (cytosol)
   Genes: peg_2073

321. Phosphatidylserine decarboxylase (n-C16:0) (rxn09200), EC 4.1.1.65
   phosphatidylserine dihexadecanoyl + 2 H+ <=> CO2 + phosphatidylethanolamine dihexadecanoyl  (cytosol)
   Genes: peg_2074

322. Lysophospholipase L1 (2-acylglycerophosphoethanolamine, n-C18:0) (periplasm) (rxn10369)
   H+ + L-2-Lysophosphatidylethanolamine + H2O => Glycerophosphoethanolamine + ocdca_C18H35O2  (cytosol)
   Genes: peg_3344

323. succinate dehyrdogenase (rxn10126)
   Ubiquinone-8 + FADH2 => Ubiquinol-8 + FAD  (cytosol)
   Genes: peg_1994 and peg_1993 and peg_1996 and peg_1995

324. anteisopentadecanoyl-lipoteichoic acid synthesis (n=24), linked, N-acetylglucosamine substituted (rxn10314), EC 2.7.8.-
   24 UDP-N-acetylglucosamine + Anteisopentadecanoyllipoteichoic acid (n=24), linked, unsubstituted <=> 24 UDP + Anteisopentadecanoyllipoteichoic acid (n=24), linked, N-acetyl-D-glucosamine  (cytosol)
   Genes: peg_689

325. isopentadecanoyl-lipoteichoic acid synthesis (n=24), linked, N-acetylglucosamine substituted (rxn10313), EC 2.7.8.-
   24 UDP-N-acetylglucosamine + Isopentadecanoyllipoteichoic acid (n=24), linked, unsubstituted <=> 24 UDP + Isopentadecanoyllipoteichoic acid (n=24), linked, N-acetyl-D-glucosamine  (cytosol)
   Genes: peg_689

326. isotetradecanoyl-lipoteichoic acid synthesis (n=24), linked, N-acetylglucosamine substituted (rxn10312), EC 2.7.8.-
   Isotetradecanoyllipoteichoic acid (n=24), linked, unsubstituted + 24 UDP-N-acetylglucosamine <=> 24 UDP + Isotetradecanoyllipoteichoic acid (n=24), linked, N-acetyl-D-glucosamine  (cytosol)
   Genes: peg_689

327. anteisoheptadecanoyl-lipoteichoic acid synthesis (n=24), linked, N-acetylglucosamine substituted (rxn10311), EC 2.7.8.-
   24 UDP-N-acetylglucosamine + Anteisoheptadecanoyllipoteichoic acid (n=24), linked, unsubstituted <=> 24 UDP + Anteisoheptadecanoyllipoteichoic acid (n=24), linked, N-acetyl-D-glucosamine  (cytosol)
   Genes: peg_689

328. isoheptadecanoyl-lipoteichoic acid synthesis (n=24), linked, N-acetylglucosamine substituted (rxn10310), EC 2.7.8.-
   Isoheptadecanoyllipoteichoic acid (n=24), linked, unsubstituted + 24 UDP-N-acetylglucosamine <=> Isoheptadecanoyllipoteichoic acid (n=24), linked, N-acetyl-D-glucosamine + 24 UDP  (cytosol)
   Genes: peg_689

329. guanylate kinase (GMP:dATP) (rxn09562)
   dATP + GMP <=> dADP + GDP  (cytosol)
   Genes: peg_2155

330. isohexadecanoyl-lipoteichoic acid synthesis (n=24), linked, N-acetylglucosamine substituted (rxn10315), EC 2.7.8.-
   24 UDP-N-acetylglucosamine + Isohexadecanoyllipoteichoic acid (n=24), linked, unsubstituted <=> 24 UDP + Isohexadecanoyllipoteichoic acid (n=24), linked, N-acetyl-D-glucosamine  (cytosol)
   Genes: peg_689

331. FMNH2-dependent monooxygenase (rxn08467), EC 1.14.14.5
   flavin_mononucleotide reduced_C17H22N4O9P + Isethionate + O2 => Glycolaldehyde + FMN + Sulfite + H2O  (cytosol)
   Genes: peg_1339

332. FMNH2-dependent monooxygenase (ethanesulfonate) (rxn08469)
   flavin_mononucleotide reduced_C17H22N4O9P + O2 + ethanesulfonate => FMN + Sulfite + H2O + Acetaldehyde  (cytosol)
   Genes: peg_1339

333. FMNH2-dependent monooxygenase (butanesulfonate) (rxn08470), EC 1.14.14.5
   flavin_mononucleotide reduced_C17H22N4O9P + butanesulfonate + O2 => FMN + Sulfite + Butanal + H2O  (cytosol)
   Genes: peg_1339

334. stearoyl-lipoteichoic acid synthesis (n=24), linked, N-acetylglucosamine substituted (rxn10309), EC 2.7.8.-
   Stearoyllipoteichoic acid (n=24), linked, unsubstituted + 24 UDP-N-acetylglucosamine <=> 24 UDP + Stearoyllipoteichoic acid (n=24), linked, N-acetyl-D-glucosamine  (cytosol)
   Genes: peg_689

335. FMNH2-dependent monooxygenase (sulfoacetate) (rxn08471)
   flavin_mononucleotide reduced_C17H22N4O9P + O2 + Sulfoacetate => FMN + Sulfite + H2O + Glyoxalate  (cytosol)
   Genes: peg_1339

336. myristoyl-lipoteichoic acid synthesis (n=24), linked, N-acetylglucosamine substituted (rxn10308), EC 2.7.8.-
   Myristoyllipoteichoic acid (n=24), linked, unsubstituted + 24 UDP-N-acetylglucosamine <=> 24 UDP + Myristoyllipoteichoic acid (n=24), linked, N-acetyl-D-glucosamine  (cytosol)
   Genes: peg_689

337. palmitoyl-lipoteichoic acid synthesis (n=24), linked, N-acetylglucosamine substituted (rxn10307), EC 2.7.8.-
   24 UDP-N-acetylglucosamine + Palmitoyllipoteichoic acid (n=24), linked, unsubstituted <=> 24 UDP + Palmitoyllipoteichoic acid (n=24), linked, N-acetyl-D-glucosamine  (cytosol)
   Genes: peg_689

338. 3-Hydroxy-2-methylpropanoate:NAD+ oxidoreductase (rxn01480), EC 1.1.1.31
   NAD + 3-Hydroxyisobutyrate <=> NADH + H+ + 3-Oxo-2-methylpropanoate  (cytosol)
   Genes: peg_474 or peg_4089 or peg_2013 or peg_1759

339. 2-Methyl-3-oxopropanoate:NAD+ oxidoreductase (CoA-propanoylating) (rxn00671), EC 1.2.1.27
   CoA + NAD + 3-Oxo-2-methylpropanoate <=> NADH + CO2 + Propionyl-CoA  (cytosol)
   Genes: peg_4090 or peg_4495 or peg_2536

340. Dihydrolipoamide:NAD+ oxidoreductase (rxn01241), EC 1.8.1.4
   Dihydrolipoamide + NAD <=> NADH + H+ + Lipoamide  (cytosol)
   Genes: peg_1271 or peg_1603

341. PPTT (rxn03892), EC 2.5.1.-, 2.5.1.33
   Isopentenyldiphosphate + pendp => all-trans-Hexaprenyl diphosphate + PPi  (cytosol)
   Genes: peg_2222 or peg_2823

342. trans-hexaprenyltranstransferase (rxn03891), EC 2.5.1.-, 2.5.1.30
   all-trans-Hexaprenyl diphosphate + Isopentenyldiphosphate => PPi + all-trans-Heptaprenyl diphosphate  (cytosol)
   Genes: peg_2222 or peg_2823

343. rxn12008, EC 2.5.1.-
   Isopentenyldiphosphate + all-trans-Heptaprenyl diphosphate => PPi + Farnesylfarnesylgeraniol  (cytosol)
   Genes: peg_2222 or peg_2823

344. Undecaprenyl-diphospho-N-acetylmuramoyl-(N-acetylglucosamine)- (rxn03406), EC 6.3.1.2
   NH3 + Undecaprenyl-diphospho-N-acetylmuramoyl-(N-acetylglucosamine)-L-alanyl-D-glutamyl-L-lysyl-D-alanyl-D-alanine + ATP => ADP + Phosphate + H+ + Undecaprenyl-diphospho-N-acetylmuramoyl-(N-acetylglucosamine)-L-alanyl-D-glutaminyl-L-lysyl-D-alanyl-D-alanine  (cytosol)
   Genes: peg_4326 or peg_1258

345. Undecaprenyl-diphospho-N-acetylmuramoyl-(N-acetylglucosamine)- (rxn03409), EC 6.3.1.2
   Undecaprenyl-diphospho-N-acetylmuramoyl--N-acetylglucosamine-L-ala-D-glu-meso-2-6-diaminopimeloyl-D-ala-D-ala + NH3 + ATP => ADP + Phosphate + Undecaprenyl-diphospho-N-acetylmuramoyl-(N-acetylglucosamine)-L-alanyl-D-glutaminyl-meso-2,6-diaminopimeloyl-D-alanyl-D-alanine + H+  (cytosol)
   Genes: peg_4326 or peg_1258

346. LPS heptose kinase I (LPS core synthesis) (rxn08708)
   heptosyl-heptosyl-kdo2-lipidA + ATP <=> ADP + phospho-heptosyl-heptosyl-kdo2-lipidA  (cytosol)
   Genes: INITIAL

347. heptosyltransferase III (LPS core synthesis) (rxn08712)
   phospho-heptosyl-heptosyl-kdo2-lipidA + ADP-L-glycero-D-manno-heptose <=> ADP + heptosyl-phospho-heptosyl-heptosyl-kdo2-lipidA  (cytosol)
   Genes: INITIAL

348. LPS heptose kinase II (LPS core synthesis) (rxn08709)
   ATP + heptosyl-phospho-heptosyl-heptosyl-kdo2-lipidA <=> ADP + phospho-heptosyl-phospho-heptosyl-heptosyl-kdo2-lipidA  (cytosol)
   Genes: INITIAL

349. 3-deoxy-D-manno-octulosonic acid transferase III (LPS core biosynthesis) (rxn08954)
   phospho-heptosyl-phospho-heptosyl-heptosyl-kdo2-lipidA + CMP-KDO <=> kdo-phospho-heptosyl-phospho-heptosyl-heptosyl-kdo2-lipidA + CMP  (cytosol)
   Genes: INITIAL

350. rhamnosyltransferase I (LPS core biosynthesis) (rxn09225)
   dTDP-rhamnose + kdo-phospho-heptosyl-phospho-heptosyl-heptosyl-kdo2-lipidA <=> dTDP + inner core oligosaccharide lipid A  (cytosol)
   Genes: INITIAL

351. NAD kinase (dTTP) (rxn10060), EC 2.7.1.23
   NAD + TTP <=> dTDP + NADP  (cytosol)
   Genes: peg_2650

352. glucosyltransferase I (LPS core synthesis) (rxn08618)
   UDP-glucose + inner core oligosaccharide lipid A <=> glucosyl-inner core oligosaccharide lipid A + UDP  (cytosol)
   Genes: INITIAL

353. galactosyltransferase I (LPS core synthesis) (rxn08583)
   glucosyl-inner core oligosaccharide lipid A + UDP-glucose <=> UDP + galactosyl-glucosyl-inner core oligosaccharide lipid A  (cytosol)
   Genes: INITIAL

354. glucosyltransferase II (LPS core synthesis) (rxn08619)
   UDP-glucose + galactosyl-glucosyl-inner core oligosaccharide lipid A <=> UDP + glucosyl-galactosyl-glucosyl-inner core oligosaccharide lipid A  (cytosol)
   Genes: INITIAL

355. glucosyltransferase III (LPS core synthesis) (rxn08620)
   UDP-glucose + glucosyl-galactosyl-glucosyl-inner core oligosaccharide lipid A <=> glucosyl-glucosyl-galactosyl-glucosyl-inner core oligosaccharide lipid A + UDP  (cytosol)
   Genes: INITIAL

356. heptosyltransferase IV (LPS core synthesis) (rxn08713)
   glucosyl-glucosyl-galactosyl-glucosyl-inner core oligosaccharide lipid A + ADP-L-glycero-D-manno-heptose <=> ADP + core oligosaccharide lipid A  (cytosol)
   Genes: INITIAL

357. NADPH:protein-disulfide oxidoreductase (rxn06526), EC 1.8.1.8
   NADP + Protein dithiol <=> H+ + NADPH + Protein disulfide  (cytosol)
   Genes: peg_2990

358. 3-Oxooctodecanoyl-ACP:malonyl-[acyl-carrier-protein] C-acyltransferase (decarboxylating) (rxn05460), EC 2.3.1.0
   H+ + Malonyl-acyl-carrierprotein- + hexadecanoyl-acp => ACP + CO2 + 3-Oxooctodecanoyl-ACP  (cytosol)
   Genes: peg_1054 and peg_1050

359. 3-Hydroxyoctodecanoyl-ACP:NADP+ oxidoreductase (rxn05461), EC 1.1.1.0
   H+ + NADPH + 3-Oxooctodecanoyl-ACP <=> NADP + 3-Hydroxyoctodecanoyl-ACP  (cytosol)
   Genes: peg_2186 or peg_1052 or peg_536

360. trans-Octodec-2-enoyl-ACP hydro-lyase (rxn05462), EC 4.2.1.0
   3-Hydroxyoctodecanoyl-ACP <=> trans-Octodec-2-enoyl-ACP + H2O  (cytosol)
   Genes: peg_1415

361. Octodecanoyl-ACP:NADP+ oxidoreductase (A-specific) (rxn05463), EC 1.3.1.0
   H+ + NADPH + trans-Octodec-2-enoyl-ACP => Octodecanoyl-ACP + NADP  (cytosol)
   Genes: peg_3745

362. trans-Octodec-2-enoyl-ACP:NAD+ oxidoreductase (A-specific) (rxn05464), EC 1.3.1.0
   NADH + H+ + trans-Octodec-2-enoyl-ACP => NAD + Octodecanoyl-ACP  (cytosol)
   Genes: peg_1172

363. rxn04133
   5-Hydroxyisourate + H2O => CO2 + (S)(+)-Allantoin_C4H6N4O3  (cytosol)
   Genes: none (spontaneous)

364. rxn04132
   5-Hydroxyisourate + H2O => (R)-Allantoin + CO2  (cytosol)
   Genes: none (spontaneous)

365. NCAIR synthetase and NCAIR mutase (rxn05229)
   ATP + AIR + H2CO3 => 5'-Phosphoribosyl-4-carboxy-5-aminoimidazole + ADP + Phosphate + H+  (cytosol)
   Genes: peg_575 and peg_576

366. 2-Acetolactate methylmutase (rxn02187), EC 5.4.99.3
   ALCTT <=> 2-Oxo-3-hydroxyisovalerate  (cytosol)
   Genes: peg_2075

367. (R,R)-Tartrate carboxy-lyase (rxn01285), EC 4.1.1.73
   H+ + Tartrate => CO2 + Glycerate  (cytosol)
   Genes: peg_4436 or peg_5120 or peg_5050

368. 2-Methylpropanoyl-CoA:oxygen 2,3-oxidoreductase (rxn01923), EC 1.3.99.2
   2 Isobutyryl-CoA + O2 => 2 Methacrylyl-CoA + 2 H2O  (cytosol)
   Genes: peg_4092

369. MECDPDH (rxn05293)
   NADH + H+ + 2-C-methyl-D-erythritol2-4-cyclodiphosphate => NAD + H2O + 1-Hydroxy-2-methyl-2-butenyl 4-diphosphate  (cytosol)
   Genes: peg_1215

370. carbamate hydro-lyase (rxn05063), EC 4.2.1.104
   Cyanate + H2O => Carbamate  (cytosol)
   Genes: peg_5068

371. DNA synthesis (rxn05294)
   0.6684 dCTP + 0.884 dATP + 0.6692 dGTP + 0.8807 TTP <=> DNA + 3.1023 PPi  (cytosol)
   Genes: peg_2386 or peg_3300 or peg_5127 or peg_1285 or peg_1785 or peg_2742 or peg_2235 or peg_3440 or peg_1398 or peg_976 or peg_901 or peg_978 or peg_422 or peg_1191 or peg_2625 or peg_2205 or peg_2216 or peg_3438 or peg_3439

372. mRNA synthesis (rxn05295)
   0.6331 UTP + 0.9496 GTP + 0.7706 ATP + 0.5853 CTP <=> mRNA + 2.9386 PPi  (cytosol)
   Genes: peg_1063 and peg_85 and peg_3033 and peg_1288 and peg_2993 and peg_3034 and peg_2723 and peg_2215 and peg_935 and peg_358 and peg_2

373. FACOAL140(ISO) (rxn05247), EC 6.2.1.3
   CoA + H+ + ATP + fa1 => fa1coa + AMP + PPi  (cytosol)
   Genes: peg_442 or peg_4227 or peg_2857

374. FACOAL150(anteiso) (rxn05248), EC 6.2.1.3
   CoA + H+ + fa4 + ATP => AMP + PPi + fa4coa  (cytosol)
   Genes: peg_442 or peg_4227 or peg_2857

375. FACOAL150(ISO) (rxn05249), EC 6.2.1.3
   CoA + H+ + fa3 + ATP => fa3coa + AMP + PPi  (cytosol)
   Genes: peg_442 or peg_4227 or peg_2857

376. Nitrous-oxide:(acceptor) oxidoreductase (NO-forming) (rxn11932), EC 1.7.99.7
   H+ + 2 NO + Quinol <=> Chinone + H2O + Nitrous oxide  (cytosol)
   Genes: peg_4943

377. Nitrogen:(NAD) oxidoreductase (N2O-forming) (rxn11937), EC 1.7.99.6
   NADH + Nitrous oxide => NAD + N2 + H2O  (cytosol)
   Genes: peg_4806

378. FACOAL160(ISO) (rxn05250), EC 6.2.1.3
   CoA + H+ + fa6 + ATP => fa6coa + AMP + PPi  (cytosol)
   Genes: peg_442 or peg_4227 or peg_2857

379. FACOAL170(anteiso) (rxn05251), EC 6.2.1.3
   CoA + H+ + fa12 + ATP => AMP + PPi + fa12coa  (cytosol)
   Genes: peg_442 or peg_4227 or peg_2857

380. FACOAL170(ISO) (rxn05252), EC 6.2.1.3
   CoA + H+ + ATP + fa11 => fa11coa + AMP + PPi  (cytosol)
   Genes: peg_442 or peg_4227 or peg_2857

381. rxn03931, EC 3.7.1.-
   H2O + DKDI => DKH + H+  (cytosol)
   Genes: peg_1239

382. ATP:5-dehydro-2-deoxy-D-gluconate 6-phosphotransferase (rxn03932)
   DKH + ATP <=> ADP + DKHP  (cytosol)
   Genes: peg_1240 and peg_1237

383. Sulfate adenyltransferase (rxn09240)
   Sulfate + GTP + ATP + H2O <=> APS + Phosphate + PPi + GDP  (cytosol)
   Genes: peg_2422 and peg_2421

384. APSPTi (rxn05256), EC 1.8.4.10
   APS + trdrd => Sulfite + trdox + AMP  (cytosol)
   Genes: peg_2423

385. acyl-CoA dehydrogenase (tetradecanoyl-CoA) (rxn10014)
   NADH + H+ + (2E)-Tetradecenoyl-CoA => NAD + Myristoyl-CoA  (cytosol)
   Genes: peg_3476 or peg_2044 or peg_274 or peg_537 or peg_279

386. acyl-CoA dehydrogenase (dodecanoyl-CoA) (rxn10013)
   NADH + H+ + (2E)-Dodecenoyl-CoA => NAD + Lauroyl-CoA  (cytosol)
   Genes: peg_3476 or peg_2044 or peg_274 or peg_537 or peg_279

387. acyl-CoA dehydrogenase (decanoyl-CoA) (rxn10012)
   NADH + H+ + (2E)-Decenoyl-CoA => NAD + Decanoyl-CoA  (cytosol)
   Genes: peg_3476 or peg_2044 or peg_274 or peg_537 or peg_279

388. acyl-CoA dehydrogenase (octanoyl-CoA) (rxn10011)
   (2E)-Octenoyl-CoA + NADH + H+ => NAD + Octanoyl-CoA  (cytosol)
   Genes: peg_3476 or peg_2044 or peg_274 or peg_537 or peg_279

389. aminopeptidase (rxn12638)
   gly-pro-L + H2O => H+ + Glycine + L-Proline  (cytosol)
   Genes: peg_1378 or peg_2125 or peg_1403 or peg_2415

390. FMN-dependent monooxygenase (hexanesulfonate) (rxn10067)
   flavin_mononucleotide reduced_C17H22N4O9P + O2 + hexanesulfonate => FMN + Sulfite + H2O + hexanal  (cytosol)
   Genes: peg_1339

391. Ferrocytochrome-c:oxygen oxidoreductase (rxn00058), EC 1.7.2.1, 1.9.3.1
   4 Cytochrome c2+ + 4 H+ + O2 <=> 4 Cytochrome c3+ + 2 H2O  (cytosol)
   Genes: peg_363 or peg_4433 or peg_5005 or peg_1279 or peg_5002 or peg_1278 or peg_1277 or peg_5004 or peg_1276 or peg_362 or peg_4432 or peg_5003 or peg_367

392. FMN-dependent monooxygenase (taurine) (rxn05737), EC 1.14.14.5
   flavin_mononucleotide reduced_C17H22N4O9P + O2 + Taurine => Aminoacetaldehyde + FMN + Sulfite + H2O  (cytosol)
   Genes: peg_1339

393. acyl-CoA dehydrogenase (hexadecanoyl-CoA) (rxn05732)
   NADH + H+ + (2E)-Hexadecenoyl-CoA => Palmitoyl-CoA + NAD  (cytosol)
   Genes: peg_3476 or peg_2044 or peg_274 or peg_537 or peg_279

394. O-Succinylbenzoyl-CoA 1,4-dihydroxy-2-naphthoate-lyase (rxn02898), EC 4.1.3.36
   Succinylbenzoyl-CoA => CoA + 1-4-Dihydroxy-2-naphthoate  (cytosol)
   Genes: GAP

395. hydrogen peroxide reductase (thioredoxin) (rxn09296), EC 1.11.1.-
   H2O2 + trdrd => trdox + 2 H2O  (cytosol)
   Genes: peg_1188 or peg_778

396. 3-Phospho-D-glyceroyl phosphate phosphohydrolase (rxn01103), EC 3.6.1.7
   1,3-Bisphospho-D-glycerate + H2O => Phosphate + 2 H+ + 3-Phosphoglycerate  (cytosol)
   Genes: peg_3368

397. adenylate kinase (Inorganic triphosphate) (rxn10052)
   H+ + Triphosphate + AMP <=> ADP + PPi  (cytosol)
   Genes: peg_2533

398. nitric oxide, NADPH2:oxygen oxidoreductase (rxn03991), EC 1.14.12.17
   2 O2 + NADPH + 2 NO <=> H+ + 2 Nitrate + NADP  (cytosol)
   Genes: peg_3396

399. rxn00574
   2 H+ + Nitrate => Nitrite + H2O  (cytosol)
   Genes: none (spontaneous)

400. nitric oxide, NAD(P)H2:oxygen oxidoreductase (rxn03990), EC 1.14.12.17
   NADH + 2 O2 + 2 NO <=> H+ + NAD + 2 Nitrate  (cytosol)
   Genes: peg_3396

401. Ferredoxin:NADP+ oxidoreductase (rxn05937), EC 1.18.1.2
   Reducedferredoxin + H+ + NADP <=> Oxidizedferredoxin + NADPH  (cytosol)
   Genes: peg_1305

402. 2-octaprenyl-6-methoxyphenol hydroxylase (rxn12224)
   2-Octaprenyl-6-methoxyphenol + O2 => 2-Octaprenyl-6-methoxy-1,4-benzoquinone + H2O  (cytosol)
   Genes: peg_508

403. glycogen synthase (ADPGlc) (rxn08615), EC 2.4.1.21
   glycogen(n-1) + ADPglucose <=> ADP + Glycogen  (cytosol)
   Genes: peg_3682

404. (S)-2-methylbutanoyl-CoA:oxygen 2,3-oxidoreductase (rxn02268), EC 1.3.99.2
   O2 + 2 2-Methylbutyryl-CoA => 2 Tiglyl-CoA + 2 H2O  (cytosol)
   Genes: peg_3476 or peg_2044 or peg_274 or peg_537 or peg_279 or peg_4092

405. Lysophospholipase L1 (2-acylglycerophosphoethanolamine, n-C18:0) (periplasm) (rxn08808), EC 3.1.1.5
   H+ + L-2-Lysophosphatidylethanolamine + H2O => Glycerophosphoethanolamine + ocdca  (cytosol)
   Genes: peg_3344

406. Acetyl-CoA:carbon-dioxide ligase (ADP-forming) (rxn06673), EC 6.4.1.2
   Acetyl-CoA + Carboxybiotin-carboxyl-carrier protein <=> Holo-[carboxylase] + Malonyl-CoA  (cytosol)
   Genes: peg_1169 and peg_1980

407. biotin-carboxyl-carrier-protein:carbon-dioxide ligase (ADP-forming) (rxn06672), EC 6.3.4.14
   Holo-[carboxylase] + ATP + H2CO3 <=> ADP + Phosphate + H+ + Carboxybiotin-carboxyl-carrier protein  (cytosol)
   Genes: peg_2786 or peg_2787 or peg_312 or peg_4380